One subsystem of Escherichia coli K12 SEED model (migp11/consistency-analysis), a genome-scale metabolic model of Escherichia coli K-12: 10 reactions and 9 genes.

1. D-Glucose-6-phosphate ketol-isomerase, EC 5.3.1.9
   D-glucose-6-phosphate <=> D-fructose-6-phosphate  (cytosol)
   Genes: peg.3934

2. L-Glutamine:D-fructose-6-phosphate aminotransferase (hexose, EC 2.6.1.16
   L-Glutamine + D-fructose-6-phosphate <=> DL-Glutaminic acid + D-Glucosamine phosphate  (cytosol)
   Genes: peg.3666

3. D-Glucosamine-6-phosphate ketol-isomerase(deaminating), EC 3.5.99.6
   H2O + D-Glucosamine phosphate => NH3 + D-fructose-6-phosphate  (cytosol)
   Genes: peg.668

4. beta-D-Glucose 6-phosphate ketol-isomerase, EC 5.3.1.9
   beta-D-Glucose 6-phosphate <=> D-fructose-6-phosphate  (cytosol)
   Genes: peg.3934

5. D-Glucose-6-phosphate:NADP+ 1-oxoreductase, EC 1.1.1.49
   NADP + D-glucose-6-phosphate <=> NADPH + H+ + 6-phospho-D-glucono-1-5-lactone  (cytosol)
   Genes: peg.1836

6. 6-Phospho-D-glucono-1,5-lactone lactonohydrolase, EC 3.1.1.31
   H2O + 6-phospho-D-glucono-1-5-lactone <=> H+ + 6-Phospho-D-gluconate  (cytosol)
   Genes: peg.753

7. 6-Phospho-D-gluconate hydro-lyase, EC 4.2.1.12
   6-Phospho-D-gluconate => H2O + 2-Keto-3-deoxy-6-phosphogluconate  (cytosol)
   Genes: peg.1835

8. 2-dehydro-3-deoxy-D-gluconate-6-phosphate, EC 4.1.2.14
   2-Keto-3-deoxy-6-phosphogluconate <=> Pyruvate + Glyceraldehyde3-phosphate  (cytosol)
   Genes: peg.1834

9. D-Fructose-1,6-bisphosphate D-glyceraldehyde-3-phosphate-lyase, EC 4.1.2.13
   D-fructose-1,6-bisphosphate <=> Glycerone-phosphate + Glyceraldehyde3-phosphate  (cytosol)
   Genes: peg.2876

10. 6-Phospho-D-gluconate:NADP+ 2-oxidoreductase (decarboxylating), EC 1.1.1.44
   NADP + 6-Phospho-D-gluconate => NADPH + CO2 + D-Ribulose5-phosphate  (cytosol)
   Genes: peg.2004

Subsystem: Formaldehyde assimilation: Ribulose monophosphate pathway